# Tyrosine metabolism - Campylobacter sp. GTC17093
KEGG pathway camq00350
Organism: Campylobacter sp. GTC17093
The steps and any description are KEGG's general ones. This genome's genes are matched to them by orthology.
Only part of this genome's gene assignments is listed here.
Class: Metabolism > Amino acid metabolism

[Reactions]
- L-Tyrosine <=> 3-(4-Hydroxyphenyl)pyruvate. L-Tyrosine + 2-Oxoglutarate <=> 3-(4-Hydroxyphenyl)pyruvate + L-Glutamate (R00734, EC 2.6.1.9). Catalysed by histidinol-phosphate aminotransferase: hisC (GTC17093_10120).
